# Trehalose Degradation I (Low Osmolarity) (SMP0666902)

Organism: Pseudomonas aeruginosa
Category: Metabolite Pathway / Metabolic
Propagated by homology from SMP0002109

## Summary
In E.coli, trehalose can be only synthesized with high osmolarity, and if the osmolarity is low, then the source of trehalose can be only obtained from external via transportation with trehalose PTS permease. However, sugar can be degraded with both low or high osmolarity in E.coli. Glucokinase can phosphorylate free gluocose into glucose-6-phosphate and both glucose-6-phosphate moieties enter glycolysis.